Cardiolipin Biosynthesis CL(i-15:0/18:2(9Z,11Z)/i-20:0/i-21:0) (SMP0324376)

Organism: Mus musculus
Category: Metabolite Pathway / Metabolic

Description:
Cardiolipin (CL) is an important component of the inner mitochondrial membrane where it constitutes about 20% of the total lipid composition. It is essential for the optimal function of numerous enzymes that are involved in mitochondrial energy metabolism (Wikipedia). Cardiolipin biosynthesis occurs mainly in the mitochondria, but there also exists an alternative synthesis route for CDP-diacylglycerol that takes place in the endoplasmic reticulum. This second route may supplement this pathway. All membrane-localized enzymes are coloured dark green in the image. First, dihydroxyacetone phosphate (or glycerone phosphate) from glycolysis is used by the cytosolic enzyme glycerol-3-phosphate dehydrogenase [NAD(+)] to synthesize sn-glycerol 3-phosphate. Second, the mitochondrial outer membrane enzyme glycerol-3-phosphate acyltransferase esterifies an acyl-group to the sn-1 position of sn-glycerol 3-phosphate to form 1-acyl-sn-glycerol 3-phosphate (lysophosphatidic acid or LPA). Third, the enzyme 1-acyl-sn-glycerol-3-phosphate acyltransferase converts LPA into phosphatidic acid (PA or 1,2-diacyl-sn-glycerol 3-phosphate) by esterifying an acyl-group to the sn-2 position of the glycerol backbone. PA is then transferred to the inner mitochondrial membrane to continue cardiolipin synthesis. Fourth, magnesium-dependent phosphatidate cytidylyltransferase catalyzes the conversion of PA into CDP-diacylglycerol. Fifth, CDP-diacylglycerol--glycerol-3-phosphate 3-phosphatidyltransferase synthesizes phosphatidylglycerophosphate (PGP). Sixth, phosphatidylglycerophosphatase and protein-tyrosine phosphatase dephosphorylates PGP to form phosphatidylglycerol (PG). Last, cardiolipin synthase catalyzes the synthesis of cardiolipin by transferring a phosphatidyl group from a second CDP-diacylglycerol to PG. It requires a divalent metal cation cofactor.

Proteins:
Glycerol-3-phosphate dehydrogenase [NAD(+)], cytoplasmic (Gpd1, P13707); Glycerol-3-phosphate dehydrogenase [NAD(+)], cytoplasmic (Gpd1, Q5DTS5); 1-Acyl-sn-glycerol-3-phosphate acyltransferase epsilon (Agpat5, Q9D1E8); 1-acyl-sn-glycerol-3-phosphate acyltransferase epsilon (Agpat5, Q8CGN6); Phosphatidate cytidylyltransferase 2 (Cds2, Q99L43); Phosphatidate cytidylyltransferase 2 (Cds2, Q6NSU1); CDP-diacylglycerol--glycerol-3-phosphate 3-phosphatidyltransferase, mitochondrial (Pgs1, Q8BHF7); CDP-diacylglycerol--glycerol-3-phosphate 3-phosphatidyltransferase, mitochondrial (Pgs1, Q8R4R7); Phosphatidylglycerophosphatase and protein-tyrosine phosphatase 1 (Ptpmt1, Q66GT5); Phosphatidylglycerophosphatase and protein-tyrosine phosphatase 1 (Ptpmt1, Q9D622); Glycerol-3-phosphate acyltransferase; Cardiolipin synthase

Genes in the diagram:
Gpam, Crls1

Metabolites:
(9Z,11Z)-Octadecadienoyl-CoA; CDP-DG(i-15:0/18:2(9Z,11Z)); CDP-DG(i-20:0/i-21:0); Coenzyme A; Cytidine monophosphate; Cytidine triphosphate; Dihydroxyacetone phosphate; Glycerol 3-phosphate; Hydrogen Ion; Isopentadecanoyl-CoA; LysoPA(i-15:0/0:0); NAD; NADH; PG(16:0/16:0); Phosphate; Pyrophosphate; Water

Reactions among these elements:
1. Dihydroxyacetone phosphate + NADH => Glycerol 3-phosphate + NAD; enzyme: Glycerol-3-phosphate dehydrogenase [NAD(+)], cytoplasmic (Gpd1)
2. Isopentadecanoyl-CoA + Glycerol 3-phosphate => Coenzyme A + LysoPA(i-15:0/0:0); enzyme: Glycerol-3-phosphate acyltransferase

References:
PMID 3027100, PMID 3755721, PMID 3015943, PMID 1721057, PMID 16682971, PMID 16141072